Glyoxylate Metabolism in Pseudomonas putida KT2440
Subsystem of iJN1463_naringenin_mod (SBGlab/introduccion_a_FLYCOP), a genome-scale metabolic model of Pseudomonas putida KT2440. It holds 4 reactions and 4 genes.
The model file names no subsystems; reactions are grouped by the subsystem or pathway that their identifiers have in BiGG, VMH, KEGG or MetaCyc, so a group may be only a fragment of its pathway.

- 2 Glyoxylate + H+ => 2-Hydroxy-3-oxopropanoate + CO2 in the cytosol. Glyoxalate carboligase (EC 4.1.1.47), encoded by PP_4297.
- ATP + (R)-Glycerate => 3-Phospho-D-glycerate + ADP + H+ in the cytosol. Glycerate kinase (EC 2.7.1.31), encoded by PP_3178.
- Glyoxylate + H+ + NADH => Glycolate + NAD+ in the cytosol. Glycolate dehydrogenase (NAD) (EC 1.1.1.26, 1.1.1.29, 1.1.1.79), encoded by PP_0762.
- Glyoxylate + H+ + NADPH => Glycolate + NADP+ in the cytosol. Glycolate dehydrogenase (NADP) (EC 1.1.1.79), encoded by PP_4300.

Genes: PP_4297, PP_3178, PP_0762, PP_4300